Exchange and demand reactions in an organism or community that the file does not name
Subsystem of EColiCore2_deFBA (YannickDuport/rdeFBA-Variability), a genome-scale metabolic model of an organism or community that the file does not name. It holds 2 reactions.

Boundary reactions, cytosol, leaves the system: P-Cresol; (2R,4S)-2-methyl-2,3,3,4-tetrahydroxytetrahydrofuran.